One subsystem of ZS_bin_11_pep (JianfengLiu1/Biohydrogen_GEMs_iMeta), a genome-scale metabolic model of an organism or community that the file does not name: 16 reactions and 9 genes.
The model file names no subsystems; reactions are grouped by the subsystem or pathway that their identifiers have in BiGG, VMH, KEGG or MetaCyc, so a group may be only a fragment of its pathway.

reaction | equation | compartment | EC | gene rule | PMID
AAAN | Acetaldehyde + Acetyl-CoA + H+ + Nicotinamide adenine dinucleotide - reduced <=> S-acetoin + Coenzyme A + Nicotinamide adenine dinucleotide | cytosol | - | - | -
ACTD_1 | Diacetyl + Nicotinamide adenine dinucleotide - reduced + H+ => R Acetoin + Nicotinamide adenine dinucleotide | cytosol | - | ZS_bin_11_GM000654 | -
3-HYDROXYBUTYRATE-DEHYDROGENASE-RXN | (R)-3-Hydroxybutanoate + Nicotinamide adenine dinucleotide <=> Acetoacetate + H+ + Nicotinamide adenine dinucleotide - reduced | cytosol | 1.1.1.30 | ZS_bin_11_GM000668 | -
Butyrate kinase | ATP + Butyrate (n-C4:0) <=> ADP + Butanoyl phosphate | cytosol | 2.7.2.7 | ZS_bin_11_GM001165 | -
Phosphate butyryltransferase | Butanoyl-CoA + Phosphate <=> Butanoyl phosphate + Coenzyme A | cytosol | 2.3.1.19 | ZS_bin_11_GM001168 | -
HCO3 equilibration reaction | CO2 + H2O <=> H+ + Bicarbonate | cytosol | 4.2.1.1 | none (spontaneous) | -
SAOR | Diacetyl + Nicotinamide adenine dinucleotide - reduced + H+ => S-acetoin + Nicotinamide adenine dinucleotide | cytosol | - | ZS_bin_11_GM000654 | -
SSAH | 2 H+ + Nicotinamide adenine dinucleotide - reduced + Succinic semialdehyde <=> 4-hydroxybutyrate + Nicotinamide adenine dinucleotide | cytosol | - | ZS_bin_11_GM000968 | -
A4HBCT | Acetyl-CoA + 4-hydroxybutyrate => 4-Hydroxybutanoyl-CoA + Acetate + H+ | cytosol | - | ZS_bin_11_GM000967 | -
4-hydroxybutanoyl-CoA dehydratase | 4-Hydroxybutanoyl-CoA => H2O + Vinylacetyl-CoA | cytosol | - | ZS_bin_11_GM000965 | -
VACOAI_2 | 4 H+ + Vinylacetyl-CoA <=> Crotonyl-CoA | cytosol | - | ZS_bin_11_GM000965 | -
T2ECR | Crotonoyl-CoA + H+ + Nicotinamide adenine dinucleotide phosphate - reduced => Butanoyl-CoA + Nicotinamide adenine dinucleotide phosphate | cytosol | - | ZS_bin_11_GM001038 | -
BNOCA | Butanoyl-CoA + H+ + Nicotinamide adenine dinucleotide phosphate - reduced => Butanal + Coenzyme A + Nicotinamide adenine dinucleotide phosphate | cytosol | - | ZS_bin_11_GM000495 | -
Butanol synthase | Butanal + H+ + Nicotinamide adenine dinucleotide - reduced <=> 1-Butanol + Nicotinamide adenine dinucleotide | cytosol | 1.1.1.- | ZS_bin_11_GM000495 | -
Butanol synthase (NADPH) | Butanal + H+ + Nicotinamide adenine dinucleotide phosphate - reduced => 1-Butanol + Nicotinamide adenine dinucleotide phosphate | cytosol | 1.1.1.-, 1.1.1.1, 1.1.1.188, 1.1.1.2, 1.1.1.21 | ZS_bin_11_GM000495 | -
Butyryl-coA reductase (NADH) | Butanoyl-CoA + H+ + Nicotinamide adenine dinucleotide - reduced => Butanal + Coenzyme A + Nicotinamide adenine dinucleotide | cytosol | 1.2.1.10, 1.2.1.57, 1.2.1.87 | ZS_bin_11_GM000495 | -

Subsystem: Butanoate metabolism